Phycisphaera-mikurensis (paromita98/RECONSTRUCTION-OF-GENOME-SCALE-METABOLIC-MODEL): poly(ribitol phosphate) wall teichoic acid biosynthesis II (S. aureus)
Organism: Phycisphaera mikurensis
4 reactions and 3 genes.

reaction | equation | compartment | EC | gene rule | PMID
ATP phosphohydrolase (protein-secreting) | H2O + ATP -> H+ + ADP + Phosphate | cytosol | 7.1.2.2, 3.6.3.14 | NC_017080_1_216319_217866 or NC_017080_1_2299585_2300325 | -
UDP-N-acetyl-D-glucosamine 2-epimerase | H2O + UDP-N-acetylglucosamine -> UDP + N-Acetyl-D-mannosamine | cytosol | 5.1.3.14 | NC_017080_1_2213298_2214422 | -
UDP-N-acetyl-D-glucosamine 2-epimerase | UDP-N-acetylglucosamine <-> UDP-N-acetyl-D-mannosamine | cytosol | 5.1.3.14 | NC_017080_1_2213298_2214422 | -
N-acetyl-D-mannosamine N-acetylmannosaminohydrolase | H2O + UDP-N-acetyl-D-mannosamine -> UDP + N-Acetyl-D-mannosamine | cytosol | 5.1.3.14 | NC_017080_1_2213298_2214422 | -